One subsystem of Rectum.out.p_ctg.gfa.seq.fa.len.circular.fa.122 (ParkinsonLab/ChickenGIT_modeling), a genome-scale metabolic model of an organism or community that the file does not name: 3 reactions and 1 gene.

reaction | equation | compartment | EC | gene rule | PMID
3-oxoadipate:NAD+ oxidoreductase | H+ + NADH + Maleylacetate => NAD + 3-Oxoadipate | cytosol | 1.3.1.32 | Rectum_out_p_ctg_gfa_seq_fa_len_circular_1019303_1017888 | -
3-oxoadipate:NADP+ oxidoreductase | H+ + NADPH + Maleylacetate => NADP + 3-Oxoadipate | cytosol | 1.3.1.32 | Rectum_out_p_ctg_gfa_seq_fa_len_circular_1019303_1017888 | -
maleylacetate reductase | H+ + NADH + 5-Methylmaleylacetate => NAD + 2-Methyl-3-oxoadipate | cytosol | 1.3.1.32 | Rectum_out_p_ctg_gfa_seq_fa_len_circular_1019303_1017888 | -

Subsystem: 4-aminophenol degradation